One subsystem of 1550024.413 (emmamglass/ProbioticsAndWomensHealth), a genome-scale metabolic model of Ruthenibacterium lactatiformans: 15 reactions and 19 genes.
The model file names no subsystems; reactions are grouped by the subsystem or pathway that their identifiers have in BiGG, VMH, KEGG or MetaCyc, so a group may be only a fragment of its pathway.
Gene identifiers with a prefix, such as tha:TAM4_1793, appear to be sequence matches in KEGG and can belong to other species.

- Glycerophosphoethanolamine + H2O -> Aminoethanol + H+ + Glycerol-3-phosphate in the cytosol. Glycerophosphodiester phosphodiesterase (Glycerophosphoethanolamine) (EC 3.1.4.2, 3.1.4.46), encoded by tha:TAM4_1793.
- Glycerol-3-phosphate + FAD <-> FADH2 + Glycerone-phosphate in the cytosol. RXN-6841 (EC 1.1.5.3, 1.1.99.5), encoded by elm:ELI_3033 or fpa:FPR_05240.
- NAD + Glycerol-3-phosphate <-> NADH + H+ + Glycerone-phosphate in the cytosol. 1.1.1.8-RXN (EC 1.1.1.94), encoded by abo:ABO_1488 or ccb:Clocel_3207.
- NADP + Glycerol-3-phosphate <-> NADPH + H+ + Glycerone-phosphate in the cytosol. Glycerol-3-Phosphate Dehydrogenase (Nad(P)+)-(Nadp) (EC 1.1.1.94), encoded by abo:ABO_1488 or ccb:Clocel_3207.
- Glycerol-3-phosphate + CDP-diacylglycerol <-> Phosphatidylglycerophosphate + CMP + H+ in the cytosol. CDPdiacylglycerol:sn-glycerol-3-phosphate 3-phosphatidyltransferase (EC 2.7.8.5), encoded by fpra:CG447_10670.
- H2O + Phosphatidylglycerophosphate <-> Phosphate + Phosphatidylglycerol in the cytosol. Phosphatidylglycerophosphate phosphohydrolase (EC 3.1.3.27), encoded by cbut:ATN24_00355.
- 2 Phosphatidylglycerol <-> Cardiolipin + Glycerol in the cytosol. cardiolipin synthase (EC 2.7.8.-), encoded by ruj:E5Z56_02035 or actp:B6G06_08675 or anr:Ana3638_18280 or xph:XppCFBP6546_13635 or frx:F7310_05230 or caba:SBC2_45820 or dfg:B0537_05765 or cbv:U729_634.
- CDP-diacylglycerol + Phosphatidylglycerol <-> Cardiolipin + CMP + H+ in the cytosol. Cdp-Diacylglycerol:Phosphatidylglycerol 3-Phosphatidyltransferase (EC 2.7.8.-), encoded by cbol:CGC65_03985.
- CTP + Glycerol-3-phosphate <-> PPi + CDPglycerol in the cytosol. CTP:sn-glycerol-3-phosphate cytidylyltransferase (EC 2.7.7.39), no gene assigned.
- Glycerophosphocholine + H2O -> Choline + H+ + Glycerol-3-phosphate in the cytosol. Sn-Glycero-3-Phosphocholine Glycerophosphohydrolase (EC 3.1.4.2, 3.1.4.46), encoded by tha:TAM4_1793.
- CTP + 1,2-diacyl-sn-glycerol 3-phosphate <-> PPi + CDP-diacylglycerol in the cytosol. CTP:phosphatidate cytidyltransferase (EC 2.7.7.41), encoded by fpra:CG447_02645.
- sn-3-O-(Geranylgeranyl)glycerol 1-phosphate + Geranylgeranyl diphosphate -> 2,3-Bis-O-(geranylgeranyl)glycerol 1-phosphate + PPi + H+ in the cytosol. Geranylgeranyl Diphosphate:Sn-3-O-(Geranylgeranyl)Glycerol 1-Phosphate Geranylgeranyltransferase (EC 2.5.1.42), encoded by ncv:NCAV_1261.
- N-Methylethanolamine phosphate + S-Adenosyl-L-methionine -> Phosphodimethylethanolamine + S-Adenosyl-homocysteine + H+ in the cytosol. S-Adenosyl-L-Methionine:Methylethanolamine Phosphate N-Methyltransferase (EC 2.1.1.103), encoded by agv:OJF2_26770.
- Phosphocholine + S-Adenosyl-homocysteine + H+ -> S-Adenosyl-L-methionine + Phosphodimethylethanolamine in the cytosol. S-Adenosyl-L-Methionine:Phosphodimethylethanolamine N-Methyltransferase (EC 2.1.1.103), encoded by agv:OJF2_26770.
- Phosphoethanolamine + S-Adenosyl-L-methionine <-> S-Adenosyl-homocysteine + H+ + N-Methylethanolamine phosphate in the cytosol. Phosphoethanolamine N-methyltransferase (EC 2.1.1.103), encoded by agv:OJF2_26770.

Subsystem: Glycerophospholipid metabolism